Rhodopseudomonas palustris CGA009 (jmcamza/biotech-strains-gems): Vitamins and Cofactor Biosynthesis
Organism: Rhodopseudomonas palustris CGA009
4 reactions and 4 genes.
The model file names no subsystems; reactions are grouped by the subsystem or pathway that their identifiers have in BiGG, VMH, KEGG or MetaCyc, so a group may be only a fragment of its pathway.

reaction | equation | compartment | EC | gene rule | PMID
ACPS: Acyl Carrier Protein Synthase | Coenzyme A + H2O -> 2 H+ + Pantetheine 4'-phosphate + Adenosine 3',5'-bisphosphate | cytosol | 3.6.1.- | WP_042440846.1 | -
PPNCL: Phosphopantothenate-cysteine ligase | D-4'-Phosphopantothenate + CTP + L-Cysteine -> N-((R)-4-Phosphopantothenoyl)-L-cysteine + CDP + H+ + Phosphate | cytosol | 6.3.2.5 | coaBC | -
CPPPGOAN2: Oxygen Independent coproporphyrinogen-III oxidase | 2 S-Adenosyl-L-methionine + Coproporphyrinogen III + 2 Nicotinamide adenine dinucleotide phosphate - reduced + 2 Ferredoxin (oxidized form 4:2) -> 2 CO2 + 2 5'-Deoxyadenosine + 2 H+ + 2 L-Methionine + 2 Nicotinamide adenine dinucleotide phosphate + Protoporphyrinogen IX + 2 Ferredoxin (reduced form 4:2) | cytosol | - | hemW | -
MECDPDH4: 2C-methyl-D-erythritol 2,4 cyclodiphosphate dehydratase | 2-C-methyl-D-erythritol 2,4-cyclodiphosphate + H+ + Ferredoxin (reduced form 4:2) -> 1-hydroxy-2-methyl-2-(E)-butenyl 4-diphosphate + H2O + Ferredoxin (oxidized form 4:2) | cytosol | - | ispG | -

Genes: WP_042440846.1, hemW, ispG, coaBC